Roseburia intestinalis L1 82 (maitevs/proyecto_redes), a genome-scale metabolic model of Roseburia intestinalis: subsystems with one or two reactions
The model file names no subsystems; reactions are grouped by the subsystem or pathway that their identifiers have in BiGG, VMH, KEGG or MetaCyc, so a group may be only a fragment of its pathway.

1. N-Acetylglucosamine Kinase, EC 2.7.1.59
   N-acetyl-D-glucosamine + ATP-energy -> N-acetyl-D-glucosamine 6-phosphate(2-) + ADP + H+  (cytosol)
Subsystem: Murein Recycling

1. Fatty Acyl Coenzyme A Desaturase (N-C18:2CoA -> N-C18:3CoA)
   H+ + Linoleic coenzyme A + NADH + O2 -> 2 H2O + Gamma-linolenoyl-CoA(4-) + NAD+  (cytosol)
Subsystem: Fatty acid elongation

1. Fatty-Acid- Coenzyme A Ligase, EC 6.2.1.3
   ATP-energy + CoA + Linoleate <-> AMP + Linoleic coenzyme A + Diphosphate  (cytosol)
2. Fatty-Acid- Coenzyme A Ligase (Hexadecenoate)
   ATP-energy + CoA + Hexadecenoate (n-C16:1) <-> AMP + Palmitoleyl-CoA(4-) + Diphosphate  (cytosol)
   Genes: (536231.5.peg.3446 and 536231.5.peg.3447) or 536231.5.peg.3453
Subsystem: Fatty acid activation

1. Methylglyoxal Synthase, EC 4.2.3.3
   Dihydroxyacetone phosphate -> Methylglyoxal + phosphate  (cytosol)
   Genes: 536231.5.peg.2877 or 536231.5.peg.3886 or 536231.5.peg.920
2. Hydroxyacylglutathione Hydrolase, EC 3.1.2.6
   H2O + (R)-S-lactoylglutathionate(1-) -> Reduced glutathione + H+ + D-lactate  (cytosol)
   Genes: 536231.5.peg.666
Subsystem: Methylglyoxal Metabolism

1. Sulfate Adenylyltransferase, EC 2.7.7.4
   ATP-energy + H+ + Sulfate -> 5-adenylyl sulfate(2-) + Diphosphate  (cytosol)
   Genes: 536231.5.1047_10.peg or 536231.5.1048_9.peg
Subsystem: Nucleotides

1. Selenophosphate Synthase, EC 2.7.9.3
   ATP-energy + H2O + Selenide -> AMP + phosphate + Selenophosphate  (cytosol)
   Genes: 536231.5.peg.1857
Subsystem: Selenoamino acid metabolism

1. Urik3, EC 2.7.1.48
   ITP(3-) + Uridine -> H+ + IDP(3-) + UMP  (cytosol)
   Genes: 536231.5.peg.2298 or (536231.5.peg.3588 and 536231.5.peg.3589)
Subsystem: Pyrimidine metabolism

1. (S)-2-methylbutanoyl-CoA:oxygen 2,3-oxidoreductase, EC 1.3.99.2
   2 (R)2-methylbutyrylCoA + O2 -> 2 2-methylcrotonoyl-CoA(4-) + 2 H2O  (cytosol)
   Genes: 536231.5.peg.30
Subsystem: Lipids

1. Allophanate hydrolase, EC 3.5.1.54
   Allophanate + 3 H+ + H2O -> 2 CO2 + 2 Ammonium  (cytosol)
   Genes: 536231.5.peg.1211
2. Carboxylic Acid Dissociation
   CO2 + H2O <-> H+ + Bicarbonate  (cytosol)
Subsystem: Nitrogen metabolism

1. N-acetyl-L,L-diaminopimelate deacetylase, EC 3.5.1.47
   H2O + N6-Acetyl-LL-2,6-diaminoheptanedioate <-> LL-2,6-Diaminoheptanedioate + Acetate  (cytosol)
   Genes: 536231.5.2529_17.peg or 536231.5.885_17.peg
Subsystem: Lysine biosynthesis

1. Phosphoribosylglycinamide synthetase
   ATP-energy + Glycine + 5-Phospho-beta-D-ribosylamine -> ADP + N1-(5-Phospho-D-ribosyl)glycinamide + H+ + phosphate  (cytosol)
   Genes: 536231.5.399.peg
2. Phosphoribosylglycinamide formyltransferase, irreversible
   10-Formyltetrahydrofolate + N1-(5-Phospho-D-ribosyl)glycinamide -> N2-Formyl-N1-(5-phospho-D-ribosyl)glycinamide + H+ + 5,6,7,8-Tetrahydrofolate  (cytosol)
   Genes: 536231.5.400_3.peg
Subsystem: Purine synthesis

1. Glycogen synthase ADPGlc
   ADP alpha-D-glucoside(2-) + Glycogen(n-1) <-> ADP + Glycogen  (cytosol)
   Genes: 536231.5.peg.2290 or 536231.5.peg.3741
Subsystem: Glycogen and sucrose metabolism

1. Malic enzyme (NAD), EC 1.1.1.38, 1.1.1.39
   (S)-Malate + NAD+ -> CO2 + NADH + Pyruvate  (cytosol)
   Genes: 536231.5.peg.1597
2. Inorganic Diphosphatase, EC 3.6.1.1
   H2O + Diphosphate -> H+ + 2 phosphate  (cytosol)
   Genes: 536231.5.peg.2532
Subsystem: Anaplerotic Reactions

1. Spore photoproduct lyase (EC 4.1.99.-)
   2-Methylnaphthalene + Fumarate -> Naphthyl-2-methyl-succinic acid  (cytosol)
   Genes: 536231.5.peg.3500
Subsystem: Naphthalene degradation

1. Precorrin-8X methylmutase, EC 5.4.99.61
   H+ + Precorrin 8 -> Hydrogenobyrinate  (cytosol)
   Genes: 536231.5.1568_24.peg
Subsystem: Cofactor biosynthesis: Vitamin B12

1. Pyruvate,phosphate dikinase., EC 2.7.9.1
   ATP-energy + phosphate + Pyruvate -> AMP + H+ + Phosphoenolpyruvate + Diphosphate  (cytosol)
   Genes: 536231.5.peg.3022 and 536231.5.peg.3023
Subsystem: Central Metabolism

1. Isochorismate pyruvate-lyase (salicylate-forming)
   Isochorismate -> Pyruvate + Salicylic acid, o-Hydroxybenzoic acid  (cytosol)
   Genes: 536231.5.peg.3500
Subsystem: Biosynthesis of siderophore group nonribosomal peptides

1. Sirohydrochlorin cobaltochelatase, irreversible
   Co2+ + Sirohydrochlorin -> Cobalt-precorrin 2  (cytosol)
   Genes: 536231.5.2037_3.peg
2. Precorrin-5 C1-methyltransferase, step 2
   S-Adenosyl-L-methionine + Cobalt-precorrin-5b -> S-Adenosyl-L-homocysteine + Cobalt-precorrin 6  (cytosol)
   Genes: 536231.5.1569_13.peg
Subsystem: Vitamin B12 metabolism

1. Pyruvatethiamin diphosphate acetaldehydetransferase
   H+ + Pyruvate + Thiamine diphosphate -> CO2 + Hydroxy ethyl Thiamin diphosphate  (cytosol)
   Genes: (536231.5.peg.1665 and 536231.5.peg.3239) or (536231.5.peg.297 and 536231.5.peg.298)
Subsystem: Energy Production and Conversion

1. 2-Acetolactate pyruvate-lyase (carboxylating), EC 2.2.1.6
   (S)-2-Acetolactate + Thiamine diphosphate <-> Hydroxy ethyl Thiamin diphosphate + Pyruvate  (cytosol)
   Genes: 536231.5.1665_6.peg or 536231.5.297_7.peg or 536231.5.298_6.peg or 536231.5.3239_7.peg
2. Pyridoxine biosynthesis glutamine amidotransferase
   Glyceraldehyde 3-phosphate + L-glutamine + D-ribulose 5-phosphate(2-) -> L-glutamate + H+ + 3 H2O + phosphate + Pyridoxal 5-phosphate  (cytosol)
   Genes: (536231.5.peg.2022 and 536231.5.peg.2023) or 536231.5.peg.3194
Subsystem: Amino Acid Metabolism

1. Acylphosphatase (2), EC 3.6.1.7
   Acetyl phosphate + H2O -> Acetate + H+ + phosphate  (cytosol)
   Genes: 536231.5.peg.3195
Subsystem: Pyruvate Met

1. Hexosaminidase, EC 3.2.1.52
   N,N-diacetylchitobiose + H2O <-> 2 N-acetyl-D-glucosamine  (cytosol)
   Genes: 536231.5.peg.423
2. UDP-N-Acetylglucosamine 4-Epimerase, EC 5.1.3.2, 5.1.3.7
   UDP-N-acetyl-alpha-D-glucosamine(2-) <-> UDP-N-acetyl-D-galactosamine(2-)  (cytosol)
   Genes: 536231.5.peg.1334 or (536231.5.peg.1348 and 536231.5.peg.1986) or 536231.5.peg.1381 or 536231.5.peg.3390 or 536231.5.peg.883
Subsystem: Aminosugars metabolism

1. Glycerol-3-phosphate cytidylyltransferase, EC 2.7.7.39
   CTP + Glycerol 3-phosphate + H+ -> CDP-glycerol + Diphosphate  (cytosol)
2. Trans-hexaprenyltranstransferase, EC 2.5.1.-
   All-trans-Hexaprenyl diphosphate + Isopentenyl diphosphate -> All-trans-Heptaprenyl diphosphate + Diphosphate  (cytosol)
   Genes: 536231.5.peg.716
Subsystem: Teichoic acid biosynthesis

1. Glucosyltransferase IV, reversible
   phosphate + Sucrose <-> D-Fructose + D-Glucose 1-phosphate  (cytosol)
   Genes: 536231.5.peg.1236
2. DTDP-4-dehydrorhamnose reductase, reversible
   DTDP-4-dehydro-6-deoxy-L-mannose(2-) + H+ + NADPH <-> DTDP-L-rhamnose + NADP+  (cytosol)
   Genes: 536231.5.peg.1397
Subsystem: Lipopolysaccharide biosynthesis

1. Histidinol-phosphate aminotransferase (EC 2.6.1.9)
   2-Oxoglutarate + L-Histidinol phosphate <-> L-glutamate + 3-(Imidazol-4-yl)-2-oxopropyl phosphate  (cytosol)
   Genes: 536231.5.108_9.peg or 536231.5.2803_9.peg
2. 3 hydroxyisobutyrate dehydrogenase
   3-hydroxy-2-methylpropanoate + NAD+ -> 2-methyl-3-oxopropanoate + H+ + NADH  (cytosol)
   Genes: 536231.5.peg.36
Subsystem: Amino acids and related molecules

1. Pyruvate dehydrogenase (dihydrolipoamide) reversible, EC 2.3.1.12, 2.3.1.168
   S-Acetyldihydrolipoamide + CoA <-> Acetyl-CoA + Dihydrolipoamide  (cytosol)
Subsystem: Gluconeogenesis

1. Raffinose hydrolyzing enzyme, EC 3.2.1.26
   H2O + Raffinose -> D-Fructose + Melibiose  (cytosol)
   Genes: 536231.5.peg.1237
Subsystem: Raffinose Metabolism

1. Raffinose transport via ABC system (import)
   ATP-energy [cytosol] + H2O [cytosol] + Raffinose [extracellular] -> ADP [cytosol] + H+ [cytosol] + phosphate [cytosol] + Raffinose [cytosol]
2. L-tryptophan transport in via ABC transporter
   ATP-energy [cytosol] + H2O [cytosol] + L-tryptophan [extracellular] -> ADP [cytosol] + H+ [cytosol] + phosphate [cytosol] + L-tryptophan [cytosol]
   Genes: 536231.5.939_16.peg or 536231.5.940_15.peg or 536231.5.941_14.peg
Subsystem: ATP-driven transport

1. Phosphoribosylanthranilate isomerase, EC 5.3.1.24
   N-(5-Phospho-D-ribosyl)anthranilate <-> 1-(2-Carboxyphenylamino)-1-deoxy-D-ribulose 5-phosphate  (cytosol)
   Genes: 536231.5.751_6.peg
2. Anthranilate synthase 2, EC 4.1.3.27
   Chorismate + Ammonium -> Anthranilate + H+ + H2O + Pyruvate  (cytosol)
   Genes: 536231.5.peg.753 and 536231.5.peg.754
Subsystem: Phenylalanine, tyrosine and tryptophan biosynthesis

1. Biotin-[acetyl-CoA-carboxylase] ligase, irreversible
   Biotinyl-5-AMP + Diphosphate -> ATP-energy + Biotin + H+  (cytosol)
   Genes: 536231.5.peg.191
2. Biotin-carboxyl-carrier-protein carbon-dioxide ligase ADP-forming, irreversible
   Holocarboxylase (biotin covalent bound to Lys residue of apoC) + ATP-energy + Bicarbonate -> ADP + Carboxybiotin-carboxyl-carrier protein + H+ + phosphate  (cytosol)
   Genes: 536231.5.peg.191
Subsystem: Biotin metabolism

1. 2-dehydro-3-deoxy-phosphogluconate aldolase, EC 4.1.3.16, 4.1.3.42
   4-hydroxy-2-oxoglutarate(2-) <-> Glyoxylate + Pyruvate  (cytosol)
   Genes: 536231.5.peg.283
Subsystem: Glyoxylate and dicarboxylate metabolism

1. GTP cyclohydrolase II
   GTP + 3 H2O -> 2,5-Diamino-6-hydroxy-4-(5-phosphoribosylamino)-pyrimidine + Formate + 2 H+ + Diphosphate  (cytosol)
   Genes: 536231.5.1847_6.peg
2. Diaminohydroxyphosphoribosylaminopyrimidine deaminase
   2,5-Diamino-6-hydroxy-4-(5-phosphoribosylamino)-pyrimidine + H+ + H2O -> 5-Amino-6-(5-phosphoribosylamino)uracil + Ammonium  (cytosol)
   Genes: 536231.5.peg.1845
Subsystem: Riboflavin metabolism

1. Farnesyltranstransferase, EC 2.5.1.29
   Farnesyl diphosphate + Isopentenyl diphosphate -> 2-trans,6-trans,10-trans-geranylgeranyl diphosphate(3-) + Diphosphate  (cytosol)
   Genes: 536231.5.peg.716
Subsystem: Cholesterol metabolism

1. Glutamine synthetase (uaagmda), EC 6.3.1.2
   ATP-energy + Ammonium + Undecaprenyl-diphospho-N-acetylmuramoyl-(N-acetylglucosamine)-L-ala-D-glu-meso-2,6-diaminopimeloyl-D-ala-D-ala -> ADP + H+ + phosphate + Undecaprenyl-diphospho-N-acetylmuramoyl-(N-acetylglucosamine)-L-alanyl-D-glutaminyl-meso-2,6-diaminopimeloyl-D-alanyl-D-alanine  (cytosol)
   Genes: 536231.5.peg.1651
Subsystem: Peptidoglycan biosynthesis

1. Hydrolysis of Glycylphenylalanine, EC 3.4.11.2, 3.4.13
   Glycylphenylalanine + H2O <-> Glycine + L-phenylalanine  (cytosol)
   Genes: 536231.5.peg.1122 or 536231.5.peg.2407 or 536231.5.peg.834
Subsystem: Alternate Carbon and Nitrogen source, Dipeptide Metabolism

1. 3-hydroxyacyl-CoA dehydrogenase (2-Methylacetoacetyl-CoA), EC 1.1.1.178, 1.1.1.35
   (2S,3S)-3-hydroxy-2-methylbutanoyl-CoA(4-) + NAD+ <-> 2-methylacetoacetyl-CoA(4-) + H+ + NADH  (cytosol)
   Genes: 536231.5.peg.36
2. 2-Methylacetyl-CoA thiolase, EC 2.3.1.16, 2.3.1.9
   2-methylacetoacetyl-CoA(4-) + CoA -> Acetyl-CoA + Propionyl-CoA  (cytosol)
   Genes: 536231.5.peg.37
Subsystem: Valine, leucine and isoleucine degradation

1. NAD kinase (dTTP), EC 2.7.1.23
   DTTP + NAD+ -> DTDP + H+ + NADP+  (cytosol)
   Genes: 536231.5.peg.2284
Subsystem: Nucleotides and nucleic acids

1. Phosphopantothenate-Cysteine Ligase, EC 6.3.2, 6.3.2.5
   D-4-Phosphopantothenate + ATP-energy + L-cysteine -> N-((R)-4-Phosphopantothenoyl)-L-cysteine + AMP + H+ + Diphosphate  (cytosol)
   Genes: 536231.5.peg.504
Subsystem: CoA Biosynthesis

1. Hydrogen peroxide reductase (thioredoxin), EC 1.11.1.15, 1.11.1.16
   Hydrogen peroxide + Reduced thioredoxin -> 2 H2O + Oxidized thioredoxin  (cytosol)
   Genes: 536231.5.peg.162 or 536231.5.peg.2250 or 536231.5.peg.3401
Subsystem: Cofactor and Prosthetic Group Metabolism

1. Thiamin Pyrophosphokinase (Ec 2.7.6.2)
   ATP-energy + Thiamin -> AMP + H+ + Thiamine diphosphate  (cytosol)
   Genes: 536231.5.peg.3668
2. 4-amino-5-hydroxymethyl-2-methylpyrimidine synthetase
   5-amino-1-(5-phospho-D-ribosyl)imidazole + H2O -> 4-Amino-5-hydroxymethyl-2-methylpyrimidine + Glycolaldehyde + 0.5 O2 + phosphate  (cytosol)
   Genes: 536231.5.peg.3073
Subsystem: Thiamine metabolism

1. Thioredoxin reductase (EC 1.8.1.9)
   H+ + NADPH + Oxidized thioredoxin <-> NADP+ + Reduced thioredoxin  (cytosol)
   Genes: 536231.5.peg.3399
2. AMP,sulfite:(FAD) oxidoreductase
   3 H+ + Sulfite + AMP + FAD <-> FADH2 + 5-adenylyl sulfate(2-)  (cytosol)
   Genes: 536231.5.peg.1045 and 536231.5.peg.1046
Subsystem: Sulfur metabolism

1. Xanthine phosphoribosyltransferase, reversible
   Diphosphate + Xanthosine 5-phosphate <-> 5-Phospho-alpha-D-ribose 1-diphosphate + Xanthine + H+  (cytosol)
   Genes: 536231.5.peg.1039 or 536231.5.peg.2841
2. 5aizc decarboxylase
   5-amino-1-(5-phospho-D-ribosyl)imidazole-4-carboxylate + H+ -> 5-amino-1-(5-phospho-D-ribosyl)imidazole + CO2  (cytosol)
   Genes: 536231.5.peg.403
Subsystem: Purine catabolism

1. NAPRTase, EC 2.4.2.11
   H+ + Nicotinate + 5-Phospho-alpha-D-ribose 1-diphosphate -> Nicotinate-D-ribonucleotide + Diphosphate  (cytosol)
   Genes: 536231.5.peg.3084
Subsystem: Nicotinate and nicotinamide metabolism

1. Acetylornithine deacetylase, reversible
   N(2)-acetyl-L-ornithine + H2O <-> Acetate + L-Ornithine  (cytosol)
   Genes: 536231.5.2942_8.peg
Subsystem: UREA CYCLE

1. Fatty-acid--CoA ligase (tetradecanoate)
   ATP-energy + CoA + Tetradecanoate (n-C14:0) <-> AMP + Diphosphate + Tetradecanoyl-CoA (n-C14:0CoA)  (cytosol)
   Genes: (536231.5.peg.3446 and 536231.5.peg.3447) or 536231.5.peg.3453
Subsystem: Fatty Acid Degradation

1. L-arogenate:2-oxoglutarate aminotransferase
   L-Arogenate + Oxaloacetate <-> L-aspartate + Prephenate  (cytosol)
   Genes: 536231.5.107_16_21.peg or 536231.5.107_16_21.peg or 536231.5.108_20.peg or 536231.5.2803_20.peg or 536231.5.2804_16_21.peg or 536231.5.2804_16_21.peg
Subsystem: Phenylalanine metabolism

1. Myo-Inositol 3-Phosphatase, EC 3.1.3.25
   H2O + 1D-myo-inositol 3-phosphate(2-) -> Myo-inositol + phosphate  (cytosol)
   Genes: 536231.5.peg.2831
2. Myo-Inositol 4-Phosphatase, EC 3.1.3.25
   H2O + 1D-myo-inositol 4-phosphate(2-) -> Myo-inositol + phosphate  (cytosol)
   Genes: 536231.5.peg.2831
Subsystem: Inositol phosphate metabolism

1. 5-Nucleotidase (dTMP), EC 3.1.3.35, 3.1.3.5, 3.1.3.89
   H2O + NMN -> phosphate + N-Ribosylnicotinamide  (cytosol)
   Genes: 536231.5.peg.245
Subsystem: Vitamin B2 metabolism

1. L-ribulose-5-phosphate 3-epimerase
   L-Ribulose 5-phosphate <-> L-Xylulose 5-phosphate  (cytosol)
   Genes: 536231.5.3667_38.peg
2. UDPglucoseNAD+ oxidoreductase
   H2O + 2 NAD+ + UDPglucose <-> 3 H+ + 2 NADH + UDP-D-glucuronate  (cytosol)
   Genes: 536231.5.peg.534
Subsystem: Pentose and glucuronate interconversions

1. Serine-pyruvate aminotransferase, EC 2.6.1.51
   Pyruvate + L-serine <-> L-alanine + 3-hydroxypyruvate  (cytosol)
   Genes: 536231.5.peg.2717
Subsystem: Alanine, aspartate and glutamate metabolism

1. 3-oxoadipate enol-lactone hydrolase, EC 3.1.1.24
   5-Oxo-4,5-dihydrofuran-2-acetate + H2O -> 3-Oxoadipate + H+  (cytosol)
   Genes: 536231.5.peg.2074
Subsystem: Aromatic Compounds Degradation, B Ketoadipate pathway

1. Pullulane hydrolysis by alpha-1,6 pullulanase and alpha-amylase
   399 H2O + Pullulan (n=1200 repeat units, alpha-1,4 and alph-1,6 bounds) -> 400 Maltotriose  (extracellular)
Subsystem: Starch metabolism

1. Palmitoyl Coenzyme A Hydrolase
   H2O + Gamma-linolenoyl-CoA(4-) -> CoA + H+ + Gamma-linolenate  (cytosol)
Subsystem: Fatty acid oxidation

1. Tryptophan transaminase, EC 2.6.1.27
   2-Oxoglutarate + L-tryptophan <-> L-glutamate + Indolepyruvate  (cytosol)
   Genes: 536231.5.peg.108 or 536231.5.peg.2803
Subsystem: Tryptophan metabolism

1. B-galactosidase (Lactulose)
   H2O + Lactulose -> D-Fructose + D-Galactose  (cytosol)
   Genes: 536231.5.1247_12.peg or 536231.5.2316_16.peg or 536231.5.2809_12.peg or 536231.5.2827_16.peg or 536231.5.3145_12.peg or 536231.5.3275_12.peg or 536231.5.3888_14.peg or 536231.5.660_12.peg
Subsystem: Heparan sulfate degradation

1. 2-iminoacetate synthase
   S-Adenosyl-L-methionine + NADPH + L-tyrosine <-> 5-Deoxyadenosine + H+ + Iminoglycine + L-methionine + NADP+ + P-Cresol  (cytosol)
   Genes: 536231.5.2303.peg
Subsystem: Tyrosine metabolism